NT5048 (franciscozorrilla/melanie_screen_GEMs): Transport
Organism: an organism or community that the file does not name
104 reactions and 130 genes.
The model file names no subsystems; reactions are grouped by the subsystem or pathway that their identifiers have in BiGG, VMH, KEGG or MetaCyc, so a group may be only a fragment of its pathway.

1. 2 Phosphoglycolate transport inout via proton symport
   H+ [extracellular space] + 2-Phosphoglycolate [extracellular space] ⇌ 2-Phosphoglycolate [cytosol] + H+ [cytosol]

2. L arabinitol transport via passive diffusion
   L Arabinitol [extracellular space] ⇌ L Arabinitol [cytosol]

3. 4 aminobenzoate extracellular to cytosol
   4-Aminobenzoate [extracellular space] ⇌ 4-Aminobenzoate [cytosol]

4. N-Acetyl-D-glucosamine transport via PEP:Pyr PTS
   Phosphoenolpyruvate [cytosol] + N-Acetyl-D-glucosamine [extracellular space] → N-Acetyl-D-glucosamine 6-phosphate [cytosol] + Pyruvate [cytosol]
   Genes: (NZ_CP070062_1_2526 and NZ_CP070062_1_3049) or (NZ_CP070062_1_3049 and NZ_CP070062_1_900)

5. Adenosine transport in via proton symport
   Adenosine [extracellular space] + H+ [extracellular space] → Adenosine [cytosol] + H+ [cytosol]

6. L-arabinose transport via ABC system, EC 3.6.3.17
   ATP [cytosol] + H2O [cytosol] + L-Arabinose [extracellular space] → ADP [cytosol] + L-Arabinose [cytosol] + H+ [cytosol] + Phosphate [cytosol]
   Genes: NZ_CP070062_1_2699 and NZ_CP070062_1_2700

7. L-arabinose transport via proton symport
   L-Arabinose [extracellular space] + H+ [extracellular space] ⇌ L-Arabinose [cytosol] + H+ [cytosol]
   Genes: NZ_CP070062_1_2514

8. Cadmium transport out via ABC system, EC 3.6.3.46
   ATP [cytosol] + Cadmium [cytosol] + H2O [cytosol] → ADP [cytosol] + H+ [cytosol] + Phosphate [cytosol] + Cadmium [extracellular space]
   Genes: NZ_CP070062_1_462 or NZ_CP070062_1_772

9. Cellobiose transport via ATP transporter
   ATP [cytosol] + H2O [cytosol] + Cellobiose [extracellular space] → ADP [cytosol] + H+ [cytosol] + Phosphate [cytosol] + Cellobiose [cytosol]
   Genes: NZ_CP070062_1_3102

10. Citrate transport in via Mg complex
   Citrate [extracellular space] + H+ [extracellular space] + Magnesium [extracellular space] → Citrate [cytosol] + H+ [cytosol] + Magnesium [cytosol]
   Genes: NZ_CP070062_1_2783

11. Citrate transport in via Mn complex
   Citrate [extracellular space] + H+ [extracellular space] + Mn2+ [extracellular space] → Citrate [cytosol] + H+ [cytosol] + Mn2+ [cytosol]
   Genes: NZ_CP070062_1_2783

12. Citrate transport in via Zn complex
   Citrate [extracellular space] + H+ [extracellular space] + Zinc [extracellular space] → Citrate [cytosol] + H+ [cytosol] + Zinc [cytosol]
   Genes: NZ_CP070062_1_2783

13. Chloride transport via proton antiport (2:1) (periplasm)
   H+ [cytosol] + 2 Chloride [extracellular space] ⇌ 2 Chloride [cytosol] + H+ [extracellular space]

14. Cytosine transport in via proton symport
   Cytosine [extracellular space] + H+ [extracellular space] → Cytosine [cytosol] + H+ [cytosol]
   Genes: NZ_CP070062_1_1073 or NZ_CP070062_1_1513

15. Copper export via ATPase, EC 3.6.3.4
   ATP [cytosol] + Cu2+ [cytosol] + H2O [cytosol] → ADP [cytosol] + H+ [cytosol] + Phosphate [cytosol] + Cu2+ [extracellular space]
   Genes: NZ_CP070062_1_786

16. D-alanine transport via proton symport
   D-Alanine [extracellular space] + H+ [extracellular space] ⇌ D-Alanine [cytosol] + H+ [cytosol]
   Genes: NZ_CP070062_1_1173 or NZ_CP070062_1_1533

17. Dodecanoate transport via proton symport
   Dodecanoate (n-C12:0) [periplasm] + H+ [periplasm] → Dodecanoate (n-C12:0) [cytosol] + H+ [cytosol]

18. Dextrin transport in via proton symport
   H+ [extracellular space] + Dextrin [extracellular space] → H+ [cytosol] + Dextrin [cytosol]

19. Dipeptide transport via ABC system  cgly
   ATP [cytosol] + H2O [cytosol] + Cys-Gly [extracellular space] → ADP [cytosol] + Cys-Gly [cytosol] + H+ [cytosol] + Phosphate [cytosol]
   Genes: NZ_CP070062_1_1488 and NZ_CP070062_1_1489 and NZ_CP070062_1_1490 and NZ_CP070062_1_958

20. D-serine transport via proton symport
   H+ [extracellular space] + D-Serine [extracellular space] ⇌ H+ [cytosol] + D-Serine [cytosol]
   Genes: NZ_CP070062_1_1533

21. Iron (II) transport via ABC system
   ATP [cytosol] + H2O [cytosol] + Fe2+ [extracellular space] → ADP [cytosol] + Fe2+ [cytosol] + H+ [cytosol] + Phosphate [cytosol]
   Genes: NZ_CP070062_1_1035 or NZ_CP070062_1_1354 or NZ_CP070062_1_2607 or NZ_CP070062_1_2751 or NZ_CP070062_1_2945 or NZ_CP070062_1_319 or (NZ_CP070062_1_1035 and NZ_CP070062_1_779) or (NZ_CP070062_1_778 and NZ_CP070062_1_779)

22. Iron (III) transport via ABC system, EC 3.6.3.30
   ATP [cytosol] + H2O [cytosol] + Fe3+ [extracellular space] → ADP [cytosol] + Fe3+ [cytosol] + H+ [cytosol] + Phosphate [cytosol]
   Genes: NZ_CP070062_1_1354

23. D-fructose transport via PEP:Pyr PTS
   Phosphoenolpyruvate [cytosol] + D-Fructose [extracellular space] → D-Fructose 1-phosphate [cytosol] + Pyruvate [cytosol]
   Genes: NZ_CP070062_1_3047 or (NZ_CP070062_1_2526 and NZ_CP070062_1_3049) or (NZ_CP070062_1_3049 and NZ_CP070062_1_900) or (NZ_CP070062_1_2526 and NZ_CP070062_1_3047 and NZ_CP070062_1_3049)

24. Fumarate reversible transport via symport
   Fumarate [extracellular space] + H+ [extracellular space] ⇌ Fumarate [cytosol] + H+ [cytosol]
   Genes: NZ_CP070062_1_1539

25. D-galactose transport via ABC system, EC 3.6.3.17
   ATP [cytosol] + H2O [cytosol] + D-Galactose [extracellular space] → ADP [cytosol] + D-Galactose [cytosol] + H+ [cytosol] + Phosphate [cytosol]
   Genes: NZ_CP070062_1_1597 or NZ_CP070062_1_1793 or (NZ_CP070062_1_1802 and NZ_CP070062_1_1803 and NZ_CP070062_1_1804)

26. Galactomannan transport via ABC system
   ATP [cytosol] + H2O [cytosol] + Galactomannan(n=6 repeat units mannose, alpha-1,4 man) [extracellular space] → ADP [cytosol] + H+ [cytosol] + Phosphate [cytosol] + Galactomannan(n=6 repeat units mannose, alpha-1,4 man) [cytosol]
   Genes: NZ_CP070062_1_1569 and NZ_CP070062_1_299 and NZ_CP070062_1_957

27. Galactitol transport via PEP:Pyr PTS
   Phosphoenolpyruvate [cytosol] + Galactitol [extracellular space] → Galactitol 1-phosphate [cytosol] + Pyruvate [cytosol]
   Genes: NZ_CP070062_1_3049 and NZ_CP070062_1_900

28. D-glucosamine transport via PEP:Pyr PTS
   Phosphoenolpyruvate [cytosol] + D-Glucosamine [extracellular space] → D-Glucosamine 6-phosphate [cytosol] + Pyruvate [cytosol]
   Genes: (NZ_CP070062_1_3049 and NZ_CP070062_1_900) or (NZ_CP070062_1_2526 and NZ_CP070062_1_3049 and NZ_CP070062_1_327)

29. D-glucose transport via ABC system, EC 3.6.3.17
   ATP [cytosol] + H2O [cytosol] + D-Glucose [extracellular space] → ADP [cytosol] + D-Glucose [cytosol] + H+ [cytosol] + Phosphate [cytosol]
   Genes: NZ_CP070062_1_1793

30. Glucomannan transport via ABC system
   ATP [cytosol] + H2O [cytosol] + Glucomannan (n=4 repeat units, glc beta-1,4 man) [extracellular space] → ADP [cytosol] + H+ [cytosol] + Phosphate [cytosol] + Glucomannan (n=4 repeat units, glc beta-1,4 man) [cytosol]
   Genes: NZ_CP070062_1_1569 and NZ_CP070062_1_299 and NZ_CP070062_1_957

31. Glucomannan transport via ABC system
   ATP [cytosol] + H2O [cytosol] + Glucomannan (n=6 repeat units, glc beta-1,4 man) [extracellular space] → ADP [cytosol] + H+ [cytosol] + Phosphate [cytosol] + Glucomannan (n=6 repeat units, glc beta-1,4 man) [cytosol]
   Genes: NZ_CP070062_1_1569 and NZ_CP070062_1_299 and NZ_CP070062_1_957

32. D-gluconate transport via proton symport, reversible
   D-Gluconate [extracellular space] + H+ [extracellular space] ⇌ D-Gluconate [cytosol] + H+ [cytosol]
   Genes: NZ_CP070062_1_1018

33. D-glucose transport via PEP:Pyr PTS
   Phosphoenolpyruvate [cytosol] + D-Glucose [extracellular space] → D-Glucose 6-phosphate [cytosol] + Pyruvate [cytosol]
   Genes: NZ_CP070062_1_1089 or (NZ_CP070062_1_3049 and NZ_CP070062_1_900) or (NZ_CP070062_1_1089 and NZ_CP070062_1_2526 and NZ_CP070062_1_3049)

34. L-glutamine transport via ABC system, EC 3.6.3.21
   ATP [cytosol] + H2O [cytosol] + L-Glutamine [extracellular space] → ADP [cytosol] + L-Glutamine [cytosol] + H+ [cytosol] + Phosphate [cytosol]
   Genes: NZ_CP070062_1_2500 or (NZ_CP070062_1_1092 and NZ_CP070062_1_1093 and NZ_CP070062_1_2271) or (NZ_CP070062_1_2269 and NZ_CP070062_1_2271 and NZ_CP070062_1_2859)

35. L-glutamate transport via ABC system, EC 3.6.3.21
   ATP [cytosol] + H2O [cytosol] + L-Glutamate [extracellular space] → ADP [cytosol] + L-Glutamate [cytosol] + H+ [cytosol] + Phosphate [cytosol]
   Genes: NZ_CP070062_1_1091 and NZ_CP070062_1_2499

36. L glutamate transport via proton symport  reversible
   L-Glutamate [extracellular space] + H+ [extracellular space] ⇌ L-Glutamate [cytosol] + H+ [cytosol]
   Genes: NZ_CP070062_1_1539

37. Glucan transport via ATP transporter
   ATP [cytosol] + H2O [cytosol] + Beta-1,3/1,4-glucan (Barley, n=6, Glc beta1->3,4 Glc) [extracellular space] → ADP [cytosol] + H+ [cytosol] + Phosphate [cytosol] + Beta-1,3/1,4-glucan (Barley, n=6, Glc beta1->3,4 Glc) [cytosol]

38. Glucan transport via ATP transporter
   ATP [cytosol] + H2O [cytosol] + Beta-1,3/1,4-glucan (Barley, n=4, Glc beta1->3,4 Glc) [extracellular space] → ADP [cytosol] + H+ [cytosol] + Phosphate [cytosol] + Beta-1,3/1,4-glucan (Barley, n=4, Glc beta1->3,4 Glc) [cytosol]

39. Na+/glutamate symport
   L-Glutamate [extracellular space] + Sodium [extracellular space] → L-Glutamate [cytosol] + Sodium [cytosol]
   Genes: NZ_CP070062_1_1539

40. Glycine transport via ABC system
   ATP [cytosol] + H2O [cytosol] + Glycine [periplasm] → ADP [cytosol] + Glycine [cytosol] + H+ [cytosol] + Phosphate [cytosol]
   Genes: NZ_CP070062_1_908

41. Glycine betaine transport via ABC system
   ATP [cytosol] + H2O [cytosol] + Glycine betaine [extracellular space] → ADP [cytosol] + Glycine betaine [cytosol] + H+ [cytosol] + Phosphate [cytosol]
   Genes: NZ_CP070062_1_2029 or NZ_CP070062_1_2139 or NZ_CP070062_1_2728 or NZ_CP070062_1_2736

42. Glycine betaine transport via proton symport, reversible
   Glycine betaine [extracellular space] + H+ [extracellular space] ⇌ Glycine betaine [cytosol] + H+ [cytosol]

43. Sn-Glycerol 3-phosphate transport via ABC system, EC 3.6.3.20
   ATP [cytosol] + H2O [cytosol] + Glycerol 3-phosphate [extracellular space] → ADP [cytosol] + Glycerol 3-phosphate [cytosol] + H+ [cytosol] + Phosphate [cytosol]
   Genes: NZ_CP070062_1_1174 or NZ_CP070062_1_2225 or (NZ_CP070062_1_2042 and NZ_CP070062_1_2650)

44. Glycerol transport via uniport (facilitated diffusion)
   Glycerol [extracellular space] → Glycerol [cytosol]
   Genes: NZ_CP070062_1_1563

45. Mercury transport
   Hg2+ [extracellular space] ⇌ Hg2+ [cytosol]
   Genes: NZ_CP070062_1_775

46. L-histidine transport via ABC system, EC 3.6.3.21
   ATP [cytosol] + H2O [cytosol] + L-Histidine [extracellular space] → ADP [cytosol] + H+ [cytosol] + L-Histidine [cytosol] + Phosphate [cytosol]
   Genes: NZ_CP070062_1_2271

47. Isocitrate transport in via Mg complex
   H+ [extracellular space] + Magnesium [extracellular space] + Isocitrate [extracellular space] → H+ [cytosol] + Isocitrate [cytosol] + Magnesium [cytosol]
   Genes: NZ_CP070062_1_2783

48. Indoleacetaldehyde transport  extracellular
   Indole 3 acetaldehyde [cytosol] ⇌ Indole 3 acetaldehyde [extracellular space]

49. Inositol transport in via ABC transport
   ATP [cytosol] + H2O [cytosol] + Myo-Inositol [extracellular space] → ADP [cytosol] + H+ [cytosol] + Myo-Inositol [cytosol] + Phosphate [cytosol]
   Genes: NZ_CP070062_1_2736

50. Lactose transport via ABC system (import)
   ATP [cytosol] + H2O [cytosol] + Lactose [extracellular space] → ADP [cytosol] + H+ [cytosol] + Lactose [cytosol] + Phosphate [cytosol]
   Genes: NZ_CP070062_1_976 or (NZ_CP070062_1_2488 and NZ_CP070062_1_2489)

51. Laminoribiose transport via ABC-transporter
   ATP [cytosol] + H2O [cytosol] + Laminaribiose [extracellular space] → ADP [cytosol] + H+ [cytosol] + Phosphate [cytosol] + Laminaribiose [cytosol]
   Genes: NZ_CP070062_1_1793 or NZ_CP070062_1_3102

52. Malate HNa lactate antiporter
   L-Lactate [cytosol] + Sodium [cytosol] + 2 H+ [extracellular space] + L-Malate [extracellular space] → 2 H+ [cytosol] + L-Malate [cytosol] + L-Lactate [extracellular space] + Sodium [extracellular space]
   Genes: NZ_CP070062_1_2749

53. L malate reversible transport via proton symport
   H+ [extracellular space] + L-Malate [extracellular space] ⇌ H+ [cytosol] + L-Malate [cytosol]
   Genes: NZ_CP070062_1_1539

54. Maltose transport via ABC system, EC 3.6.3.19
   ATP [cytosol] + H2O [cytosol] + Maltose [extracellular space] → ADP [cytosol] + H+ [cytosol] + Maltose [cytosol] + Phosphate [cytosol]
   Genes: NZ_CP070062_1_1793 or NZ_CP070062_1_2487 or NZ_CP070062_1_2650 or (NZ_CP070062_1_2042 and NZ_CP070062_1_2650) or (NZ_CP070062_1_2681 and NZ_CP070062_1_2682)

55. Maltotriose transport via ABC system, EC 3.6.3
   ATP [cytosol] + H2O [cytosol] + Maltotriose [extracellular space] → ADP [cytosol] + H+ [cytosol] + Maltotriose [cytosol] + Phosphate [cytosol]
   Genes: NZ_CP070062_1_1793

56. MAN6P transport inout via proton symport
   H+ [extracellular space] + D-Mannose 6-phosphate [extracellular space] ⇌ H+ [cytosol] + D-Mannose 6-phosphate [cytosol]

57. D-mannose transport via PEP:Pyr PTS
   Phosphoenolpyruvate [cytosol] + D-Mannose [extracellular space] → D-Mannose 6-phosphate [cytosol] + Pyruvate [cytosol]
   Genes: (NZ_CP070062_1_2526 and NZ_CP070062_1_3049) or (NZ_CP070062_1_3049 and NZ_CP070062_1_900)

58. Mannotriose transport via ABC transporter
   ATP [cytosol] + H2O [cytosol] + Mannotriose (beta-1,4) [extracellular space] → ADP [cytosol] + H+ [cytosol] + Phosphate [cytosol] + Mannotriose (beta-1,4) [cytosol]

59. Melibiose transport via ABC system (import)
   ATP [cytosol] + H2O [cytosol] + Melibiose [extracellular space] → ADP [cytosol] + H+ [cytosol] + Melibiose [cytosol] + Phosphate [cytosol]
   Genes: NZ_CP070062_1_1793

60. L-methionine transport via ABC system
   ATP [cytosol] + H2O [cytosol] + L-Methionine [extracellular space] → ADP [cytosol] + H+ [cytosol] + L-Methionine [cytosol] + Phosphate [cytosol]
   Genes: NZ_CP070062_1_2617 or (NZ_CP070062_1_2270 and NZ_CP070062_1_2271)

61. Magnesium transport in/out via permease (no H+)
   Magnesium [extracellular space] → Magnesium [cytosol]
   Genes: NZ_CP070062_1_1593

62. Manganese transport via ABC system, EC 3.6.3.35
   ATP [cytosol] + H2O [cytosol] + Mn2+ [extracellular space] → ADP [cytosol] + H+ [cytosol] + Mn2+ [cytosol] + Phosphate [cytosol]
   Genes: NZ_CP070062_1_802

63. Molybdate transport via ABC system, EC 3.6.3.29
   ATP [cytosol] + H2O [cytosol] + Molybdate [extracellular space] → ADP [cytosol] + H+ [cytosol] + Molybdate [cytosol] + Phosphate [cytosol]
   Genes: NZ_CP070062_1_2048 or NZ_CP070062_1_622 or (NZ_CP070062_1_620 and NZ_CP070062_1_621 and NZ_CP070062_1_622)

64. Methanesulfonate transport via ABC system
   ATP [cytosol] + H2O [cytosol] + Methanesulfonate [extracellular space] → ADP [cytosol] + H+ [cytosol] + Methanesulfonate [cytosol] + Phosphate [cytosol]
   Genes: NZ_CP070062_1_2663 and NZ_CP070062_1_80

65. NADH: quinone oxidoreductas, NQR-type
   4 H+ [cytosol] + Sodium [cytosol] + NADH [cytosol] + Ubiquinone-8 [cytosol] → NAD+ [cytosol] + Ubiquinol-8 [cytosol] + 3 H+ [periplasm] + Sodium [periplasm]
   Genes: NZ_CP070062_1_657

66. Sodium proton antiporter (H:NA is 2)
   Sodium [cytosol] + 2 H+ [extracellular space] → 2 H+ [cytosol] + Sodium [extracellular space]
   Genes: NZ_CP070062_1_1053 or (NZ_CP070062_1_1053 and NZ_CP070062_1_1180)

67. O-antigen unit (O5) translocase
   H+ [periplasm] + Undecaprenyl diphosphate galactose-rhamnose-mannose-abequose-acetyl [cytosol] → H+ [cytosol] + Undecaprenyl diphosphate galactose-rhamnose-mannose-abequose-acetyl [periplasm]

68. O-antigen unit (O5) translocase
   Undecaprenyl diphosphate galactose-rhamnose-mannose-abequose-acetyl [periplasm] → Undecaprenyl diphosphate galactose-rhamnose-mannose-abequose-acetyl [extracellular space]

69. Octadecenoate transport via proton symport
   H+ [periplasm] + Octadecenoate (n-C18:1) [periplasm] → H+ [cytosol] + Octadecenoate (n-C18:1) [cytosol]

70. Oxalate transport in via proton symport
   H+ [extracellular space] + Oxalate [extracellular space] → H+ [cytosol] + Oxalate [cytosol]

71. Phosphate transport via ABC system, EC 3.6.3.27
   ATP [cytosol] + H2O [cytosol] + Phosphate [extracellular space] → ADP [cytosol] + H+ [cytosol] + 2 Phosphate [cytosol]
   Genes: NZ_CP070062_1_1104 or NZ_CP070062_1_1205 or (NZ_CP070062_1_1104 and NZ_CP070062_1_1105) or (NZ_CP070062_1_1105 and NZ_CP070062_1_1107 and NZ_CP070062_1_1205) or (NZ_CP070062_1_1104 and NZ_CP070062_1_1105 and NZ_CP070062_1_1106 and NZ_CP070062_1_1202)

72. Phosphate transport in/out via three Na+ symporter
   3 Sodium [extracellular space] + Phosphate [extracellular space] → 3 Sodium [cytosol] + Phosphate [cytosol]
   Genes: NZ_CP070062_1_2647

73. L-proline transport via ABC system
   ATP [cytosol] + H2O [cytosol] + L-Proline [extracellular space] → ADP [cytosol] + H+ [cytosol] + Phosphate [cytosol] + L-Proline [cytosol]
   Genes: NZ_CP070062_1_2029 or NZ_CP070062_1_2139 or NZ_CP070062_1_2736

74. Putrescine transport via ABC system, EC 3.6.3.31
   ATP [cytosol] + H2O [cytosol] + Putrescine [extracellular space] → ADP [cytosol] + H+ [cytosol] + Phosphate [cytosol] + Putrescine [cytosol]
   Genes: NZ_CP070062_1_1589 or (NZ_CP070062_1_1589 and NZ_CP070062_1_1590) or (NZ_CP070062_1_1589 and NZ_CP070062_1_2943) or (NZ_CP070062_1_1589 and NZ_CP070062_1_1590 and NZ_CP070062_1_1591)

75. Riboflavin transport in via proton symport
   H+ [extracellular space] + Riboflavin [extracellular space] → H+ [cytosol] + Riboflavin [cytosol]
   Genes: NZ_CP070062_1_1421

76. Ferredoxin:NAD oxidoreductase ( 2 protons traslocation)
   3 H+ [cytosol] + NAD+ [cytosol] + Ferredoxin (reduced form 4:2) [cytosol] → NADH [cytosol] + 2 H+ [extracellular space] + Ferredoxin (oxidized form 4:2) [cytosol]
   Genes: NZ_CP070062_1_656 and NZ_CP070062_1_657 and NZ_CP070062_1_658 and NZ_CP070062_1_659 and NZ_CP070062_1_660 and NZ_CP070062_1_661

77. L-serine transport via ABC system (periplasm)
   ATP [cytosol] + H2O [cytosol] + L-Serine [periplasm] → ADP [cytosol] + H+ [cytosol] + Phosphate [cytosol] + L-Serine [cytosol]
   Genes: NZ_CP070062_1_908

78. Sulfate transport in via proton symport
   H+ [extracellular space] + Sulfate [extracellular space] → H+ [cytosol] + Sulfate [cytosol]
   Genes: NZ_CP070062_1_2806

79. Spermidine transport via ABC system, EC 3.6.3.31
   ATP [cytosol] + H2O [cytosol] + Spermidine [extracellular space] → ADP [cytosol] + H+ [cytosol] + Phosphate [cytosol] + Spermidine [cytosol]
   Genes: NZ_CP070062_1_1589 or (NZ_CP070062_1_1589 and NZ_CP070062_1_1590) or (NZ_CP070062_1_1589 and NZ_CP070062_1_2943) or (NZ_CP070062_1_1589 and NZ_CP070062_1_1590 and NZ_CP070062_1_1591) or (NZ_CP070062_1_760 and NZ_CP070062_1_761 and NZ_CP070062_1_762)

80. Sulfur diffusion
   Sulfur [extracellular space] ⇌ Sulfur [cytosol]
   Genes: none (spontaneous)

81. Sucrose transport via PEP:Pyr PTS
   Phosphoenolpyruvate [cytosol] + Sucrose [extracellular space] → Pyruvate [cytosol] + Sucrose 6-phosphate [cytosol]
   Genes: NZ_CP070062_1_1888 or (NZ_CP070062_1_2526 and NZ_CP070062_1_3049) or (NZ_CP070062_1_3049 and NZ_CP070062_1_900) or (NZ_CP070062_1_1888 and NZ_CP070062_1_2526 and NZ_CP070062_1_3049)

82. Sucrose ABC transporter (periplasm)
   ATP [cytosol] + H2O [cytosol] + Sucrose [periplasm] → ADP [cytosol] + H+ [cytosol] + Phosphate [cytosol] + Sucrose [cytosol]
   Genes: NZ_CP070062_1_1174

83. Sulfate transport via ABC system, EC 3.6.3.25
   ATP [cytosol] + H2O [cytosol] + Sulfate [extracellular space] → ADP [cytosol] + H+ [cytosol] + Phosphate [cytosol] + Sulfate [cytosol]
   Genes: NZ_CP070062_1_2048 or NZ_CP070062_1_2945 or NZ_CP070062_1_81

84. Tartrate/succinate antiporter
   Succinate [cytosol] + L-tartrate [extracellular space] ⇌ L-tartrate [cytosol] + Succinate [extracellular space]

85. Taurine transport via ABC system, EC 3.6.3.36
   ATP [cytosol] + H2O [cytosol] + Taurine [extracellular space] → ADP [cytosol] + H+ [cytosol] + Phosphate [cytosol] + Taurine [cytosol]
   Genes: (NZ_CP070062_1_2663 and NZ_CP070062_1_80) or (NZ_CP070062_1_3051 and NZ_CP070062_1_3053)

86. L threonine reversible transport via proton symport
   H+ [extracellular space] + L-Threonine [extracellular space] ⇌ H+ [cytosol] + L-Threonine [cytosol]

87. Trehalose  transport via ABC system
   ATP [cytosol] + H2O [cytosol] + Trehalose [extracellular space] → ADP [cytosol] + H+ [cytosol] + Phosphate [cytosol] + Trehalose [cytosol]
   Genes: NZ_CP070062_1_1793

88. Trehalose transport via PEP:Pyr PTS, EC 2.7.1.69
   Phosphoenolpyruvate [cytosol] + Trehalose [extracellular space] → Pyruvate [cytosol] + Alpha,alpha'-Trehalose 6-phosphate [cytosol]
   Genes: (NZ_CP070062_1_2526 and NZ_CP070062_1_3049) or (NZ_CP070062_1_3049 and NZ_CP070062_1_900)

89. Urate permease
   H+ [extracellular space] + Urate [extracellular space] ⇌ H+ [cytosol] + Urate [cytosol]

90. Xanthine transport in via proton symport
   H+ [extracellular space] + Xanthine [extracellular space] → H+ [cytosol] + Xanthine [cytosol]
   Genes: NZ_CP070062_1_625

91. Xylotriose ABC transport
   ATP [cytosol] + H2O [cytosol] + Xylotriose [extracellular space] → ADP [cytosol] + H+ [cytosol] + Phosphate [cytosol] + Xylotriose [cytosol]

92. D-xylose transport via ABC system
   ATP [cytosol] + H2O [cytosol] + D-Xylose [extracellular space] → ADP [cytosol] + H+ [cytosol] + Phosphate [cytosol] + D-Xylose [cytosol]
   Genes: (NZ_CP070062_1_1599 and NZ_CP070062_1_1805) or (NZ_CP070062_1_1568 and NZ_CP070062_1_3104 and NZ_CP070062_1_3105)

93. Oligo-xylan ABC transport
   ATP [cytosol] + H2O [cytosol] + Xylan (4 backbone units, 1 glcur side chain) [extracellular space] → ADP [cytosol] + H+ [cytosol] + Phosphate [cytosol] + Xylan (4 backbone units, 1 glcur side chain) [cytosol]
   Genes: NZ_CP070062_1_1568 and NZ_CP070062_1_3104 and NZ_CP070062_1_3105

94. Xylobiose ABC transport
   ATP [cytosol] + H2O [cytosol] + Xylobiose [extracellular space] → ADP [cytosol] + H+ [cytosol] + Phosphate [cytosol] + Xylobiose [cytosol]

95. Zinc transport via ABC system, EC 3.6.3.5
   ATP [cytosol] + H2O [cytosol] + Zinc [extracellular space] → ADP [cytosol] + H+ [cytosol] + Phosphate [cytosol] + Zinc [cytosol]
   Genes: NZ_CP070062_1_2037 or NZ_CP070062_1_3051 or NZ_CP070062_1_802

96. Acetoin transport via ABC system
   ATP [cytosol] + H2O [cytosol] + R Acetoin [extracellular space] → ADP [cytosol] + H+ [cytosol] + Phosphate [cytosol] + R Acetoin [cytosol]
   Genes: NZ_CP070062_1_1121 and NZ_CP070062_1_2869 and NZ_CP070062_1_606

97. Acetoin efflux  via ABC system
   ATP [cytosol] + H2O [cytosol] + R Acetoin [cytosol] → ADP [cytosol] + H+ [cytosol] + Phosphate [cytosol] + R Acetoin [extracellular space]
   Genes: NZ_CP070062_1_1121 and NZ_CP070062_1_2869 and NZ_CP070062_1_606

98. Calcium efflux  via ABC system, EC 3.6.3, 3.6.3.8
   ATP [cytosol] + Calcium [cytosol] + H2O [cytosol] → ADP [cytosol] + H+ [cytosol] + Phosphate [cytosol] + Calcium [extracellular space]
   Genes: NZ_CP070062_1_2043

99. Citrate transport in via Ca complex
   Calcium [extracellular space] + Citrate [extracellular space] + H+ [extracellular space] → Calcium [cytosol] + Citrate [cytosol] + H+ [cytosol]
   Genes: NZ_CP070062_1_2783 or NZ_CP070062_1_2794

100. Citrate transport in via Co complex
   Citrate [extracellular space] + Co2+ [extracellular space] + H+ [extracellular space] → Citrate [cytosol] + Co2+ [cytosol] + H+ [cytosol]
   Genes: NZ_CP070062_1_2783

101. Cobalt (Co+2) transport via diffusion (extracellular to cytoplasm)
   Co2+ [cytosol] ⇌ Co2+ [extracellular space]

102. Cobalt transport via ABC system
   ATP [cytosol] + H2O [cytosol] + Co2+ [extracellular space] → ADP [cytosol] + Co2+ [cytosol] + H+ [cytosol] + Phosphate [cytosol]
   Genes: NZ_CP070062_1_1155 or NZ_CP070062_1_1356 or (NZ_CP070062_1_1192 and NZ_CP070062_1_1193 and NZ_CP070062_1_1194)

103. D-ribose transport via ABC system, EC 3.6.3.17
   ATP [cytosol] + H2O [cytosol] + D-Ribose [extracellular space] → ADP [cytosol] + H+ [cytosol] + Phosphate [cytosol] + D-Ribose [cytosol]
   Genes: (NZ_CP070062_1_1542 and NZ_CP070062_1_1598) or (NZ_CP070062_1_1541 and NZ_CP070062_1_1542 and NZ_CP070062_1_557) or (NZ_CP070062_1_1541 and NZ_CP070062_1_1597 and NZ_CP070062_1_1599) or (NZ_CP070062_1_1543 and NZ_CP070062_1_1599 and NZ_CP070062_1_1805) or (NZ_CP070062_1_2476 and NZ_CP070062_1_2477 and NZ_CP070062_1_2478 and NZ_CP070062_1_2479)

104. D ribose transport out via ABC system
   ATP [cytosol] + H2O [cytosol] + D-Ribose [cytosol] → ADP [cytosol] + H+ [cytosol] + Phosphate [cytosol] + D-Ribose [extracellular space]
   Genes: NZ_CP070062_1_1542 and NZ_CP070062_1_1598

Genes: NZ_CP070062_1_2526, NZ_CP070062_1_3049, NZ_CP070062_1_900, NZ_CP070062_1_1121, NZ_CP070062_1_2869, NZ_CP070062_1_606, NZ_CP070062_1_2699, NZ_CP070062_1_2700, NZ_CP070062_1_2514, NZ_CP070062_1_2043, NZ_CP070062_1_462, NZ_CP070062_1_772, NZ_CP070062_1_3102, NZ_CP070062_1_2783, NZ_CP070062_1_2794, NZ_CP070062_1_1155, NZ_CP070062_1_1356, NZ_CP070062_1_1192, NZ_CP070062_1_1193, NZ_CP070062_1_1194, NZ_CP070062_1_1073, NZ_CP070062_1_1513, NZ_CP070062_1_786, NZ_CP070062_1_1173, NZ_CP070062_1_1533, NZ_CP070062_1_1488, NZ_CP070062_1_1489, NZ_CP070062_1_1490, NZ_CP070062_1_958, NZ_CP070062_1_1035, NZ_CP070062_1_1354, NZ_CP070062_1_2607, NZ_CP070062_1_2751, NZ_CP070062_1_2945, NZ_CP070062_1_319, NZ_CP070062_1_779, NZ_CP070062_1_778, NZ_CP070062_1_3047, NZ_CP070062_1_1539, NZ_CP070062_1_1597, NZ_CP070062_1_1793, NZ_CP070062_1_1802, NZ_CP070062_1_1803, NZ_CP070062_1_1804, NZ_CP070062_1_1569, NZ_CP070062_1_299, NZ_CP070062_1_957, NZ_CP070062_1_327, NZ_CP070062_1_1018, NZ_CP070062_1_1089, NZ_CP070062_1_2500, NZ_CP070062_1_1092, NZ_CP070062_1_1093, NZ_CP070062_1_2271, NZ_CP070062_1_2269, NZ_CP070062_1_2859, NZ_CP070062_1_1091, NZ_CP070062_1_2499, NZ_CP070062_1_908, NZ_CP070062_1_2029, NZ_CP070062_1_2139, NZ_CP070062_1_2728, NZ_CP070062_1_2736, NZ_CP070062_1_1174, NZ_CP070062_1_2225, NZ_CP070062_1_2042, NZ_CP070062_1_2650, NZ_CP070062_1_1563, NZ_CP070062_1_775, NZ_CP070062_1_976, NZ_CP070062_1_2488, NZ_CP070062_1_2489, NZ_CP070062_1_2749, NZ_CP070062_1_2487, NZ_CP070062_1_2681, NZ_CP070062_1_2682, NZ_CP070062_1_2617, NZ_CP070062_1_2270, NZ_CP070062_1_1593, NZ_CP070062_1_802, NZ_CP070062_1_2048, NZ_CP070062_1_622, NZ_CP070062_1_620, NZ_CP070062_1_621, NZ_CP070062_1_2663, NZ_CP070062_1_80, NZ_CP070062_1_657, NZ_CP070062_1_1053, NZ_CP070062_1_1180, NZ_CP070062_1_1104, NZ_CP070062_1_1205, NZ_CP070062_1_1105, NZ_CP070062_1_1107, NZ_CP070062_1_1106, NZ_CP070062_1_1202, NZ_CP070062_1_2647, NZ_CP070062_1_1589, NZ_CP070062_1_1590, NZ_CP070062_1_2943, NZ_CP070062_1_1591, NZ_CP070062_1_1542, NZ_CP070062_1_1598, NZ_CP070062_1_1541, NZ_CP070062_1_557, NZ_CP070062_1_1599, NZ_CP070062_1_1543, NZ_CP070062_1_1805, NZ_CP070062_1_2476, NZ_CP070062_1_2477, NZ_CP070062_1_2478, NZ_CP070062_1_2479, NZ_CP070062_1_1421, NZ_CP070062_1_656, NZ_CP070062_1_658, NZ_CP070062_1_659, NZ_CP070062_1_660, NZ_CP070062_1_661, NZ_CP070062_1_2806, NZ_CP070062_1_760, NZ_CP070062_1_761, NZ_CP070062_1_762, NZ_CP070062_1_1888, NZ_CP070062_1_81, NZ_CP070062_1_3051, NZ_CP070062_1_3053, NZ_CP070062_1_625, NZ_CP070062_1_1568, NZ_CP070062_1_3104, NZ_CP070062_1_3105, NZ_CP070062_1_2037